One subsystem of Clostridium_tetani_E88_SEED_model (yw595/SEED), a genome-scale metabolic model of Clostridium tetani E88: 4 reactions and 4 genes.

reaction | equation | compartment | EC | gene rule | PMID
2,3,4,5-Tetrahydrodipicolinate:NADP+ oxidoreductase | NADP + tetrahydrodipicolinate <=> NADPH + H+ + Dihydrodipicolinate | cytosol | 1.3.1.26 | peg.2058 | -
meso-2,6-Diaminoheptanedioate carboxy-lyase | H+ + meso-2,6-Diaminopimelate => CO2 + L-Lysine | cytosol | 4.1.1.20 | peg.2206 | -
meso-2,6-diaminoheptanedioate:NADP+ oxidoreductase (deaminating) | H2O + NADP + meso-2,6-Diaminopimelate <=> NADPH + NH3 + H+ + L-2-Amino-6-oxopimelate | cytosol | 1.4.1.16 | peg.2277 | -
L-Aspartate-4-semialdehyde hydro-lyase (adding pyruvate and | Pyruvate + L-Aspartate4-semialdehyde => 2 H2O + H+ + Dihydrodipicolinate | cytosol | 4.2.1.52 | peg.2057 | -

Subsystem: Lysine Biosynthesis DAP Pathway